Pathway: Folate transport and metabolism - Halomonas sp. FeN2
KEGG pathway hafn04981
Organism: Halomonas sp. FeN2 (Prokaryotes > Bacteria > other Gammaproteobacteria > Halomonas)
Projected from a reference pathway through KEGG orthologs, so not all of it need apply to this organism.
Only part of this genome's gene assignments is listed here.
Class: Organismal Systems > Digestive system

Genes:
KF947_19100: dihydrofolate reductase [K00287; EC 1.5.1.3]
mmuM (KF947_04080): (GenBank) homocysteine S-methyltransferase [K00547; EC 2.1.1.10]
metH (KF947_00745): (GenBank) methionine synthase [K00548; EC 2.1.1.13]
KF947_19095: thymidylate synthase [K00560; EC 2.1.1.45]
KF947_08940: serine hydroxymethyltransferase [K00600; EC 2.1.2.1]
KF947_18565: serine hydroxymethyltransferase [K00600; EC 2.1.2.1]
KF947_11700: 5-formyltetrahydrofolate cyclo-ligase [K01934; EC 6.3.3.2]
